One subsystem of TBE6-bin-03_model_KBase_model (celawson87/reverseEcology), a genome-scale metabolic model of an organism or community that the file does not name: 6 reactions and 1 gene.
The model file names no subsystems; reactions are grouped by the subsystem or pathway that their identifiers have in BiGG, VMH, KEGG or MetaCyc, so a group may be only a fragment of its pathway.

reaction | equation | compartment | EC | gene rule | PMID
hydroxycinnamoyl CoA anthocyanidin 3 5 diglucoside 5 O glucoside 6 O hydroxycinnamoyltransferase | 4-Coumaroyl-CoA + Pelargonin ⇌ CoA + Pelargonidin 3-O-beta-D-glucoside 5-O-(6-coumaroyl-beta-D-glucoside) | cytosol_0 | 2.3.1.153 | TBE6-bin-03.genome.CDS.2015 | -
hydroxycinnamoyl CoA anthocyanidin 3 5 diglucoside 5 O glucoside 6 O hydroxycinnamoyltransferase | Caffeoyl-CoA + Cyanin ⇌ CoA + Cyanidin 3-glucoside 5-caffeoylglucoside | cytosol_0 | 2.3.1.153 | TBE6-bin-03.genome.CDS.2015 | -
hydroxycinnamoyl CoA anthocyanidin 3 5 diglucoside 5 O glucoside 6 O hydroxycinnamoyltransferase | Caffeoyl-CoA + Delphin ⇌ CoA + Delphinidin 3-glucoside 5-caffoyl-glucoside | cytosol_0 | 2.3.1.153 | TBE6-bin-03.genome.CDS.2015 | -
hydroxycinnamoyl CoA anthocyanidin 3 5 diglucoside 5 O glucoside 6 O hydroxycinnamoyltransferase | 4-Coumaroyl-CoA + Delphin ⇌ CoA + Delphinidin 3-O-beta-D-glucoside 5-O-(6-coumaroyl-beta-D-glucoside) | cytosol_0 | 2.3.1.153 | TBE6-bin-03.genome.CDS.2015 | -
hydroxycinnamoyl CoA anthocyanidin 3 5 diglucoside 5 O glucoside 6 O hydroxycinnamoyltransferase | Caffeoyl-CoA + Pelargonin ⇌ CoA + Pelargonidin 3-glucoside 5-caffeoylglucoside | cytosol_0 | 2.3.1.153 | TBE6-bin-03.genome.CDS.2015 | -
hydroxycinnamoyl CoA anthocyanidin 3 5 diglucoside 5 O glucoside 6 O hydroxycinnamoyltransferase | 4-Coumaroyl-CoA + Cyanin ⇌ CoA + Cyanidin 3-O-beta-D-glucoside 5-O-(6-coumaroyl-beta-D-glucoside) | cytosol_0 | 2.3.1.153 | TBE6-bin-03.genome.CDS.2015 | -

Subsystem: Anthocyanin biosynthesis